A KEGG organism pathway
Organism: Lactiplantibacillus plantarum 16 (Prokaryotes > Bacteria > Bacilli > Lactiplantibacillus)
The steps and any description are KEGG's general ones. This genome's genes are matched to them by orthology.

Reaction sequence 1
(1) 5-Phospho-alpha-D-ribose 1-diphosphate + L-Glutamine => 5-Phosphoribosylamine. 5-Phosphoribosylamine + Diphosphate + L-Glutamate <=> L-Glutamine + 5-Phospho-alpha-D-ribose 1-diphosphate + H2O (R01072, EC 2.4.2.14). Catalysed by amidophosphoribosyltransferase: Lp16_2142.
(2) 5-Phosphoribosylamine => 5'-Phosphoribosylglycinamide. ATP + 5-Phosphoribosylamine + Glycine <=> ADP + Orthophosphate + 5'-Phosphoribosylglycinamide (R04144, EC 6.3.4.13). Catalysed by phosphoribosylamine---glycine ligase: Lp16_2138.
(3) 5'-Phosphoribosylglycinamide => 5'-Phosphoribosyl-N-formylglycinamide. 10-Formyltetrahydrofolate + 5'-Phosphoribosylglycinamide <=> Tetrahydrofolate + 5'-Phosphoribosyl-N-formylglycinamide (R04325, EC 2.1.2.2). Catalysed by phosphoribosylglycinamide formyltransferase 1: Lp16_2140.
(4) 5'-Phosphoribosyl-N-formylglycinamide => 2-(Formamido)-N1-(5'-phosphoribosyl)acetamidine. ATP + 5'-Phosphoribosyl-N-formylglycinamide + L-Glutamine + H2O <=> ADP + Orthophosphate + 2-(Formamido)-N1-(5'-phosphoribosyl)acetamidine + L-Glutamate (R04463, EC 6.3.5.3). Catalysed by phosphoribosylformylglycinamidine synthase subunit PurS: Lp16_2145; phosphoribosylformylglycinamidine synthase subunit PurQ / glutaminase: Lp16_2144; phosphoribosylformylglycinamidine synthase subunit PurL: Lp16_2143.
(5) 2-(Formamido)-N1-(5'-phosphoribosyl)acetamidine => Aminoimidazole ribotide. ATP + 2-(Formamido)-N1-(5'-phosphoribosyl)acetamidine <=> ADP + Orthophosphate + Aminoimidazole ribotide (R04208, EC 6.3.3.1). Catalysed by phosphoribosylformylglycinamidine cyclo-ligase: Lp16_2141.
(6) Aminoimidazole ribotide => 5-Carboxyamino-1-(5-phospho-D-ribosyl)imidazole. ATP + Aminoimidazole ribotide + HCO3- <=> ADP + Orthophosphate + 5-Carboxyamino-1-(5-phospho-D-ribosyl)imidazole (R07404, EC 6.3.4.18). Catalysed by 5-(carboxyamino)imidazole ribonucleotide synthase: Lp16_0915, Lp16_2147.
(7) 5-Carboxyamino-1-(5-phospho-D-ribosyl)imidazole <=> 1-(5-Phospho-D-ribosyl)-5-amino-4-imidazolecarboxylate (R07405, EC 5.4.99.18). Catalysed by 5-(carboxyamino)imidazole ribonucleotide mutase: Lp16_2148.
(8) 1-(5-Phospho-D-ribosyl)-5-amino-4-imidazolecarboxylate <=> 1-(5'-Phosphoribosyl)-5-amino-4-(N-succinocarboxamide)-imidazole. ATP + 1-(5-Phospho-D-ribosyl)-5-amino-4-imidazolecarboxylate + L-Aspartate <=> ADP + Orthophosphate + 1-(5'-Phosphoribosyl)-5-amino-4-(N-succinocarboxamide)-imidazole (R04591, EC 6.3.2.6). Catalysed by phosphoribosylaminoimidazole-succinocarboxamide synthase: Lp16_2146.
(9) 1-(5'-Phosphoribosyl)-5-amino-4-(N-succinocarboxamide)-imidazole <=> 1-(5'-Phosphoribosyl)-5-amino-4-imidazolecarboxamide. 1-(5'-Phosphoribosyl)-5-amino-4-(N-succinocarboxamide)-imidazole <=> Fumarate + 1-(5'-Phosphoribosyl)-5-amino-4-imidazolecarboxamide (R04559, EC 4.3.2.2). Catalysed by adenylosuccinate lyase: Lp16_2574.
(10) 1-(5'-Phosphoribosyl)-5-amino-4-imidazolecarboxamide => 1-(5'-Phosphoribosyl)-5-formamido-4-imidazolecarboxamide. 10-Formyltetrahydrofolate + 1-(5'-Phosphoribosyl)-5-amino-4-imidazolecarboxamide <=> Tetrahydrofolate + 1-(5'-Phosphoribosyl)-5-formamido-4-imidazolecarboxamide (R04560, EC 2.1.2.3). Catalysed by phosphoribosylaminoimidazolecarboxamide formyltransferase / IMP cyclohydrolase: Lp16_2139.
(11) 1-(5'-Phosphoribosyl)-5-formamido-4-imidazolecarboxamide <=> IMP. IMP + H2O <=> 1-(5'-Phosphoribosyl)-5-formamido-4-imidazolecarboxamide (R01127, EC 3.5.4.10). Catalysed by phosphoribosylaminoimidazolecarboxamide formyltransferase / IMP cyclohydrolase: Lp16_2139.

Reaction sequence 2
(1) IMP => Xanthosine 5'-phosphate. IMP + NAD+ + H2O <=> Xanthosine 5'-phosphate + NADH + H+ (R01130, EC 1.1.1.205). Catalysed by IMP dehydrogenase: Lp16_2512.
(2) Xanthosine 5'-phosphate => GMP. ATP + Xanthosine 5'-phosphate + Ammonia <=> AMP + Diphosphate + GMP (R01230, EC 6.3.5.2). Catalysed by GMP synthase (glutamine-hydrolysing): Lp16_0727. Alternatively: ATP + Xanthosine 5'-phosphate + L-Glutamine + H2O <=> AMP + Diphosphate + GMP + L-Glutamate (R01231, EC 6.3.5.2). Catalysed by GMP synthase (glutamine-hydrolysing): Lp16_0727.
(3) GMP <=> GDP. ATP + GMP <=> ADP + GDP (R00332, EC 2.7.4.8). Catalysed by guanylate kinase: Lp16_0689, Lp16_1231.
(4) GDP <=> GTP. ATP + GDP <=> ADP + GTP (R00330, EC 2.7.4.6). Catalysed by nucleoside-diphosphate kinase: Lp16_0221.

Reaction sequence 3
(1) IMP => N6-(1,2-Dicarboxyethyl)-AMP. GTP + IMP + L-Aspartate <=> GDP + Orthophosphate + N6-(1,2-Dicarboxyethyl)-AMP (R01135, EC 6.3.4.4). Catalysed by adenylosuccinate synthase: Lp16_2575.
(2) N6-(1,2-Dicarboxyethyl)-AMP => AMP. N6-(1,2-Dicarboxyethyl)-AMP <=> Fumarate + AMP (R01083, EC 4.3.2.2). Catalysed by adenylosuccinate lyase: Lp16_2574.
(3) AMP <=> ADP. ATP + AMP <=> 2 ADP (R00127, EC 2.7.4.3). Catalysed by adenylate kinase: Lp16_0850.
(4) ADP <=> ATP. ATP + NDP <=> ADP + Nucleoside triphosphate (R00331, EC 2.7.4.6). Catalysed by nucleoside-diphosphate kinase: Lp16_0221.

Reaction sequence 4
(1) ADP => dADP. dADP + Thioredoxin disulfide + H2O <=> Thioredoxin + ADP (R02017, EC 1.17.4.1). Catalysed by ribonucleoside-diphosphate reductase alpha chain: Lp16_E036, Lp16_E037, Lp16_0545; ribonucleoside-diphosphate reductase beta chain: Lp16_E038, Lp16_E039, Lp16_0544.
(2) dADP <=> dATP. ATP + dADP <=> ADP + dATP (R01137, EC 2.7.4.6). Catalysed by nucleoside-diphosphate kinase: Lp16_0221.
(3) New starting compound: GDP => dGDP. dGDP + Thioredoxin disulfide + H2O <=> GDP + Thioredoxin (R02019, EC 1.17.4.1). Catalysed by ribonucleoside-diphosphate reductase alpha chain: Lp16_E036, Lp16_E037, Lp16_0545; ribonucleoside-diphosphate reductase beta chain: Lp16_E038, Lp16_E039, Lp16_0544.
(4) dGDP <=> dGTP. ATP + dGDP <=> ADP + dGTP (R01857, EC 2.7.4.6). Catalysed by nucleoside-diphosphate kinase: Lp16_0221.
(5) New starting compound: CDP => dCDP. dCDP + Thioredoxin disulfide + H2O <=> Thioredoxin + CDP (R02024, EC 1.17.4.1). Catalysed by ribonucleoside-diphosphate reductase alpha chain: Lp16_E036, Lp16_E037, Lp16_0545; ribonucleoside-diphosphate reductase beta chain: Lp16_E038, Lp16_E039, Lp16_0544.
(6) dCDP => dCTP. ATP + dCDP <=> ADP + dCTP (R02326, EC 2.7.4.6). Catalysed by nucleoside-diphosphate kinase: Lp16_0221.
(7) New starting compound: UDP => dUDP. dUDP + Thioredoxin disulfide + H2O <=> Thioredoxin + UDP (R02018, EC 1.17.4.1). Catalysed by ribonucleoside-diphosphate reductase alpha chain: Lp16_E036, Lp16_E037, Lp16_0545; ribonucleoside-diphosphate reductase beta chain: Lp16_E038, Lp16_E039, Lp16_0544.
(8) dUDP => dUTP. ATP + dUDP <=> ADP + dUTP (R02331, EC 2.7.4.6). Catalysed by nucleoside-diphosphate kinase: Lp16_0221.

Further reactions
D-Ribose 5-phosphate => 5-Phospho-alpha-D-ribose 1-diphosphate. ATP + D-Ribose 5-phosphate <=> AMP + 5-Phospho-alpha-D-ribose 1-diphosphate (R01049, EC 2.7.6.1). Catalysed by ribose-phosphate pyrophosphokinase: Lp16_0423, Lp16_1692.
1-(5'-Phosphoribosyl)-5-amino-4-imidazolecarboxamide <=> 5-Amino-4-imidazolecarboxyamide. 1-(5'-Phosphoribosyl)-5-amino-4-imidazolecarboxamide + Diphosphate <=> 5-Amino-4-imidazolecarboxyamide + 5-Phospho-alpha-D-ribose 1-diphosphate (R04378, EC 2.4.2.7). Catalysed by adenine phosphoribosyltransferase: Lp16_1622, Lp16_0993.
Adenine => Hypoxanthine. Adenine + H2O <=> Hypoxanthine + Ammonia (R01244, EC 3.5.4.2). Catalysed by adenine deaminase: Lp16_2622.
Hypoxanthine => IMP. IMP + Diphosphate <=> Hypoxanthine + 5-Phospho-alpha-D-ribose 1-diphosphate (R01132, EC 2.4.2.8). Catalysed by hypoxanthine phosphoribosyltransferase: Lp16_0476.
dAMP <=> dADP. ATP + dAMP <=> ADP + dADP (R01547, EC 2.7.4.3). Catalysed by adenylate kinase: Lp16_0850.
AMP <=> Adenine. AMP + Diphosphate <=> Adenine + 5-Phospho-alpha-D-ribose 1-diphosphate (R00190, EC 2.4.2.7). Catalysed by adenine phosphoribosyltransferase: Lp16_1622, Lp16_0993.
Xanthine => Xanthosine 5'-phosphate. Xanthosine 5'-phosphate + Diphosphate <=> Xanthine + 5-Phospho-alpha-D-ribose 1-diphosphate (R02142, EC 2.4.2.22, 2.4.2.8). Catalysed by hypoxanthine phosphoribosyltransferase: Lp16_0476; xanthine phosphoribosyltransferase: Lp16_0913.
ATP => dATP. ATP + Formate <=> dATP + CO2 + H2O (R11634, EC 1.1.98.6). Catalysed by ribonucleoside-triphosphate reductase (formate): Lp16_2311, Lp16_E033.
GMP => IMP. IMP + Ammonia + NADP+ <=> GMP + NADPH + H+ (R01134, EC 1.7.1.7). Catalysed by GMP reductase: Lp16_2576.
Guanine => GMP. GMP + Diphosphate <=> Guanine + 5-Phospho-alpha-D-ribose 1-diphosphate (R01229, EC 2.4.2.22, 2.4.2.8). Catalysed by hypoxanthine phosphoribosyltransferase: Lp16_0476; xanthine phosphoribosyltransferase: Lp16_0913.
dGTP => dGMP. dGTP + H2O <=> dGMP + Diphosphate (R01855, EC 3.6.1.-). Catalysed by XTP/dITP diphosphohydrolase: Lp16_2595, Lp16_1782.
dGMP <=> dGDP. ATP + dGMP <=> ADP + dGDP (R02090, EC 2.7.4.8). Catalysed by guanylate kinase: Lp16_0689, Lp16_1231.
N6-Succino-2-amino-2'-deoxyadenylate => dZMP. N6-Succino-2-amino-2'-deoxyadenylate <=> dZMP + Fumarate (R12851, EC 4.3.2.2). Catalysed by adenylosuccinate lyase: Lp16_2574.
dZMP => dZDP. dZMP + ATP <=> dZDP + ADP (R12852, EC 2.7.4.8). Catalysed by guanylate kinase: Lp16_0689, Lp16_1231.
dZDP => dZTP. dZDP + ATP <=> dZTP + ADP (R12853, EC 2.7.4.6). Catalysed by nucleoside-diphosphate kinase: Lp16_0221.
GTP => Guanosine 3'-diphosphate 5'-triphosphate. ATP + GTP <=> AMP + Guanosine 3'-diphosphate 5'-triphosphate (R00429, EC 2.7.6.5). Catalysed by GTP diphosphokinase / guanosine-3',5'-bis(diphosphate) 3'-diphosphatase: Lp16_1554; GTP pyrophosphokinase: Lp16_1739, Lp16_0259.
Guanosine 3'-diphosphate 5'-triphosphate <=> Guanosine 3',5'-bis(diphosphate). Guanosine 3'-diphosphate 5'-triphosphate + H2O <=> Guanosine 3',5'-bis(diphosphate) + Orthophosphate (R03409, EC 3.6.1.11, 3.6.1.40). Catalysed by exopolyphosphatase / guanosine-5'-triphosphate,3'-diphosphate pyrophosphatase: Lp16_0668, Lp16_0670, Lp16_0400.
Guanosine 3',5'-bis(diphosphate) <=> GDP. Guanosine 3',5'-bis(diphosphate) + H2O <=> GDP + Diphosphate (R00336, EC 3.1.7.2). Catalysed by GTP diphosphokinase / guanosine-3',5'-bis(diphosphate) 3'-diphosphatase: Lp16_1554.
GTP => dGTP. GTP + Formate <=> dGTP + CO2 + H2O (R11633, EC 1.1.98.6). Catalysed by ribonucleoside-triphosphate reductase (formate): Lp16_2311, Lp16_E033.
IDP <=> ITP. ATP + IDP <=> ADP + ITP (R00722, EC 2.7.4.6). Catalysed by nucleoside-diphosphate kinase: Lp16_0221.
ITP => IMP. ITP + H2O <=> IMP + Diphosphate (R00720, EC 3.6.1.66). Catalysed by XTP/dITP diphosphohydrolase: Lp16_2595, Lp16_1782.
ADP-ribose => D-Ribose 5-phosphate. ADP-ribose + H2O <=> AMP + D-Ribose 5-phosphate (R01054, EC 3.6.1.13, 3.6.1.-). Catalysed by ADP-ribose diphosphatase: Lp16_1707, Lp16_2178.
alpha-D-Ribose 1-phosphate <=> D-Ribose 5-phosphate (R01057, EC 5.4.2.2). Catalysed by phosphoglucomutase: Lp16_0604.
XTP => Xanthosine 5'-phosphate. XTP + H2O <=> Xanthosine 5'-phosphate + Diphosphate (R02720, EC 3.6.1.66). Catalysed by XTP/dITP diphosphohydrolase: Lp16_2595, Lp16_1782.
dIDP <=> dITP. ATP + dIDP <=> ADP + dITP (R03530, EC 2.7.4.6). Catalysed by nucleoside-diphosphate kinase: Lp16_0221.
dITP => 2'-Deoxyinosine 5'-phosphate. dITP + H2O <=> 2'-Deoxyinosine 5'-phosphate + Diphosphate (R03531, EC 3.6.1.66). Catalysed by XTP/dITP diphosphohydrolase: Lp16_2595, Lp16_1782.
2',3'-Cyclic AMP => 3'-AMP. 2',3'-Cyclic AMP + H2O <=> 3'-AMP (R03537, EC 3.1.4.16). Catalysed by 2',3'-cyclic-nucleotide 2'-phosphodiesterase / 3'-nucleotidase: Lp16_2661; 2',3'-cyclic-nucleotide 2'-phosphodiesterase: Lp16_1806.
3'-AMP => Adenosine. 3'-AMP + H2O <=> Adenosine + Orthophosphate (R01562, EC 3.1.3.6). Catalysed by 2',3'-cyclic-nucleotide 2'-phosphodiesterase / 3'-nucleotidase: Lp16_2661.
2',3'-Cyclic GMP => Guanosine 3'-phosphate. 2',3'-Cyclic GMP + H2O <=> Guanosine 3'-phosphate (R05135, EC 3.1.4.16). Catalysed by 2',3'-cyclic-nucleotide 2'-phosphodiesterase / 3'-nucleotidase: Lp16_2661; 2',3'-cyclic-nucleotide 2'-phosphodiesterase: Lp16_1806.
Guanosine 3'-phosphate => Guanosine. Guanosine 3'-phosphate + H2O <=> Guanosine + Orthophosphate (R02148, EC 3.1.3.6). Catalysed by 2',3'-cyclic-nucleotide 2'-phosphodiesterase / 3'-nucleotidase: Lp16_2661.
Sulfate => Adenylyl sulfate. ATP + Sulfate <=> Diphosphate + Adenylyl sulfate (R00529, EC 2.7.7.4). Catalysed by sulfate adenylyltransferase: Lp16_1057.
Adenylyl sulfate => 3'-Phosphoadenylyl sulfate. ATP + Adenylyl sulfate <=> ADP + 3'-Phosphoadenylyl sulfate (R00509, EC 2.7.1.25). Catalysed by adenylylsulfate kinase: Lp16_1058.

The pathway described above: Purine metabolism - Lactiplantibacillus plantarum 16
KEGG pathway lpz00230
Class: Metabolism > Nucleotide metabolism

Modules complete in this genome
De novo purine biosynthesis, PRPP + glutamine => IMP (M00048)
Adenine ribonucleotide biosynthesis, IMP => ADP,ATP (M00049)
Guanine ribonucleotide biosynthesis, IMP => GDP,GTP (M00050)
Deoxyribonucleotide biosynthesis, ADP/GDP/CDP/UDP => dATP/dGTP/dCTP/dUTP (M00053)
PRPP biosynthesis, ribose-5P => PRPP (M00005)
